Bacterial secretion system - Burkholderia pseudomallei MSHR146
KEGG pathway bpsu03070
Organism: Burkholderia pseudomallei MSHR146 (Prokaryotes > Bacteria > Betaproteobacteria > Burkholderia)
Genes are placed on KEGG's reference pathway by orthology. The organism may not use every step.
Class: Environmental Information Processing > Membrane transport

Gram-negative bacteria secrete a wide range of proteins whose functions include biogenesis of organelles, such as pilli and flagella, nutrient acquisition, virulence, and efflux of drugs and other toxins. Six distinct secretion systems have been shown to mediate protein export through the inner and outer membranes of Gram-negative bacteria. These pathways are highly conserved throughout the Gram-negative bacterial species. In Gram-positive bacteria, secreted proteins are commonly translocated across the single membrane by the Sec pathway or the two-arginine (Tat) pathway.

Genes:
  BBN_324: outer membrane efflux family protein [K12340]
  BBN_4723: outer membrane efflux family protein [K12340]
  eprI (BBN_4992): type III secretion apparatus needle protein [K03221]
  BBN_4835: type III secretion outer membrane pore, YscC/HrcC family [K03219]
  BBN_5043: type III secretion outer membrane pore, YscC/HrcC family [K03219]
  BBN_4842: type III secretion apparatus lipoprotein, YscJ/HrcJ family [K03222]
  BBN_5076: type III secretion apparatus lipoprotein, YscJ/HrcJ family [K03222]
  epaP (BBN_4849): type III secretion apparatus protein, YscR/HrcR family [K03226]
  epaP (BBN_5069): type III secretion apparatus protein, YscR/HrcR family [K03226]
  BBN_4850: type III secretion , HrpO family protein [K03227]
  BBN_5068: type III secretion , HrpO family protein [K03227]
  epaR (BBN_4837): type III secretion apparatus protein SpaR/YscT/HrcT [K03228]
  epaR (BBN_5081): type III secretion apparatus protein SpaR/YscT/HrcT [K03228]
  BBN_4845: type III secretion , YscU/HrpY family protein [K03229]
  BBN_5073: type III secretion , YscU/HrpY family protein [K03229]
  BBN_4846: type III secretion , HrcV family protein [K03230]
  invA (BBN_4987): invasion protein invA [K03230]
  BBN_5072: type III secretion , HrcV family protein [K03230]
  BBN_4839: type III secretion apparatus H+-transporting two-sector ATPase [K03224; EC 7.4.2.8]
  BBN_5079: type III secretion apparatus H+-transporting two-sector ATPase [K03224; EC 7.4.2.8]
  epaO (BBN_4848): type III secretion apparatus protein, YscQ/HrcQ family [K03225]
  epaO (BBN_4982): type III secretion apparatus protein, YscQ/HrcQ family [K03225]
  epaO (BBN_5070): type III secretion apparatus protein, YscQ/HrcQ family [K03225]
  BBN_4840: type III secretion apparatus protein, HrpE/YscL family [K03223]
  BBN_5078: type III secretion apparatus protein, HrpE/YscL family [K03223]
  gspD (BBN_3519): type II secretion system protein D [K02453]
  BBN_3516: type IV pilus biogenesis family protein [K02452]
  gspF (BBN_3517): type II secretion system protein F [K02455]
  gspG (BBN_3515): type II secretion system protein G [K02456]
  gspH (BBN_3514): type II secretion system protein H [K02457]
  gspI (BBN_3513): type II secretion system protein I [K02458]
  BBN_3512: prepilin-type N-terminal cleavage/methylation domain protein [K02459]
  BBN_3511: type II secretion system (T2SS), K family protein [K02460]
  gspL (BBN_3510): type II secretion system protein L [K02461]
  BBN_3509: type II secretion system (T2SS), M family protein [K02462]
  gspE (BBN_3518): type II secretion system protein E [K02454; EC 7.4.2.8]
  BBN_5048: type II/IV secretion system family protein [K02454; EC 7.4.2.8]
  secD (BBN_565): export membrane protein SecD [K03072]
  secF (BBN_564): export membrane protein SecF [K03074]
  secE (BBN_192): preprotein translocase, SecE subunit [K03073]
  secG (BBN_2374): preprotein translocase, SecG subunit [K03075]
  secY (BBN_226): preprotein translocase, SecY subunit [K03076]
  yajC (BBN_566): preprotein translocase, YajC subunit [K03210]
  yidC (BBN_3435): membrane protein insertase, YidC/Oxa1 family, N-terminal domain protein [K03217]
  secA (BBN_414): preprotein translocase, SecA subunit [K03070; EC 7.4.2.8]
  ftsY (BBN_3014): signal recognition particle-docking protein FtsY [K03110]
  secB (BBN_3085): protein-export chaperone SecB [K03071]
  ffh (BBN_436): signal recognition particle protein [K03106; EC 3.6.5.4]
  tatA (BBN_292): twin arginine-targeting translocase, TatA/E family protein [K03116]
  tatB (BBN_293): twin arginine-targeting protein translocase TatB [K03117]
  tatC (BBN_294): twin arginine-targeting protein translocase TatC [K03118]
  BBN_3401: trbL/VirB6 plasmid conjugal transfer family protein [K03201]
  BBN_5963: Rhs element Vgr family protein [K11904]
  BBN_5530: Rhs element Vgr family protein [K11904]
  BBN_4419: Rhs element Vgr family protein [K11904]
  BBN_4952: Rhs element Vgr family protein [K11904]
  BBN_5575: Rhs element Vgr family protein [K11904]
  BBN_3923: Rhs element Vgr family protein [K11904]
  BBN_3561: Rhs element Vgr family protein [K11904]
  BBN_3924: Rhs element Vgr family protein [K11904]
  BBN_2051: Rhs element Vgr family protein [K11904]
  BBN_4641: Rhs element Vgr family protein [K11904]
  BBN_5935: Rhs element Vgr family protein [K11904]
  BBN_313: type VI secretion system effector, Hcp1 family protein [K11903]
  hcp1 (BBN_3551): protein hcp1 [K11903]
  hcp1 (BBN_5957): protein hcp1 [K11903]
  BBN_4947: type VI secretion system effector, Hcp1 family protein [K11903]
  BBN_3918: hypothetical protein [K11903]
  BBN_309: type VI secretion lipofamily protein [K11906]
  BBN_3929: type VI secretion lipofamily protein [K11906]
  BBN_3550: type VI secretion lipofamily protein [K11906]
  BBN_5589: type VI secretion lipofamily protein [K11906]
  BBN_5958: type VI secretion lipofamily protein [K11906]
  BBN_321: intracellular multiplication and macrophage-killing family protein [K11891]
  BBN_3932: intracellular multiplication and macrophage-killing family protein [K11891]
  BBN_3547: intracellular multiplication and macrophage-killing family protein [K11891]
  BBN_4960: imcF-related N-terminal domain protein [K11891]
  BBN_5961: intracellular multiplication and macrophage-killing family protein [K11891]
  BBN_5586: intracellular multiplication and macrophage-killing family protein [K11891]
  BBN_307: type IV/VI secretion system , DotU family domain protein [K11892]
  BBN_3931: type IV/VI secretion system , DotU family domain protein [K11892]
  BBN_3548: type VI secretion system OmpA/MotB family protein [K11892]
  BBN_5953: hypothetical protein [K11892]
  BBN_5960: type VI secretion system OmpA/MotB family protein [K11892]
  BBN_4959: type IV/VI secretion system , DotU family domain protein [K11892]
  BBN_5587: type VI secretion system OmpA/MotB family protein [K11892]
  clpV (BBN_317): type VI secretion ATPase, ClpV1 family [K11907]
  clpV (BBN_3554): type VI secretion ATPase, ClpV1 family [K11907]
  clpV (BBN_4951): type VI secretion ATPase, ClpV1 family [K11907]
  clpV (BBN_5974): type VI secretion ATPase, ClpV1 family [K11907]
  clpV (BBN_3922): type VI secretion ATPase, ClpV1 family [K11907]
  clpV (BBN_5576): type VI secretion ATPase, ClpV1 family [K11907]

Compounds on the reference map, across all species:
ATP
